Porphyrin and chlorophyll metabolism in Anaerotruncus sp. G3(2012)
Subsystem of 1235835.0 (lanl/friendlyNets), a genome-scale metabolic model of Anaerotruncus sp. G3(2012). It holds 32 reactions and 24 genes.
The model file names no subsystems; reactions are grouped by the subsystem or pathway that their identifiers have in BiGG, VMH, KEGG or MetaCyc, so a group may be only a fragment of its pathway.

reaction | equation | compartment | EC | gene rule | PMID
ATP:cob(I)yrinic acid-a,c-diamide Cobeta-adenosyltransferase | Cob(I)yrinate diamide + ATP + H+ → Triphosphate + Adenosyl cobyrinate diamide | cytosol | 2.5.1.17 | EOS55243.1 or EOS61668.1 | -
adenosylcobyric acid synthase (glutamine-hydrolysing) | 4 H2O + 4 ATP + 4 L-Glutamine + Adenosyl cobyrinate diamide → 4 ADP + 4 Phosphate + 4 L-Glutamate + 4 H+ + Adenosylcobyric acid | cytosol | 6.3.5.10 | EOS55242.1 | -
L-Glutamate:tRNA(Glu) ligase (AMP-forming) | tRNA-Glu + ATP + L-Glutamate → L-Glutamyl-tRNA-Glu + PPi + AMP + H+ | cytosol | 6.1.1.17, 6.1.1.24 | EOS56445.1 | -
adenosylcobyric acid:(R)-1-aminopropan-2-yl phosphate ligase | (R)-1-Aminopropan-2-yl phosphate + Adenosylcobyric acid + ATP → Adenosyl cobinamide phosphate + ADP + Phosphate + H+ | cytosol | 6.3.1.10 | EOS55240.1 | -
Adenosyl cobinamide phosphate guanyltransferase | GTP + Adenosyl cobinamide phosphate → Adenosylcobinamide-GDP + PPi + H+ | cytosol | 2.7.7.62 | EOS55237.1 | -
Adenosylcobalamin 5'-phosphate synthase | alpha-Ribazole + Adenosylcobinamide-GDP ⇌ Calomide + H+ + GMP | cytosol | 2.7.8.26 | EOS55238.1 | -
adenosylcobyric acid:(R)-1-aminopropan-2-ol ligase (ADP-forming) | 1-Aminopropan-2-ol + ATP + Adenosylcobyric acid → ADP + Phosphate + H+ + Adenosyl cobinamide | cytosol | 6.3.1.10 | EOS55240.1 | -
Adenosyl cobinamide kinase | Adenosyl cobinamide + ATP → ADP + H+ + Adenosyl cobinamide phosphate | cytosol | 2.7.1.156 | EOS55237.1 | -
rxn04413 | GTP + Adenosyl cobinamide → GDP + H+ + Adenosyl cobinamide phosphate | cytosol | 2.7.1.156 | EOS55237.1 | -
5-aminolevulinate hydro-lyase (adding 5-aminolevulinate and cyclizing; porphobilinogen-forming) | 2 5-Aminolevulinate → 2 H2O + H+ + Porphobilinogen | cytosol | 4.2.1.24 | EOS58213.1 | -
porphobilinogen:(4-[2-carboxyethyl]-3-[carboxymethyl]pyrrol-2-yl)methyltransferase (hydrolysing) | 4 Porphobilinogen + H2O → Hydroxymethylbilane + 4 NH3 | cytosol | 2.5.1.61, 4.3.1.8 | EOS58215.1 | -
Hydroxymethylbilane hydro-lyase(cyclizing) | Hydroxymethylbilane ⇌ UroporphyrinogenIII + H2O | cytosol | 4.2.1.75 | EOS58214.1 | -
L-threonine-O-3-phosphate carboxy-lyase | L-Threonine phosphate + H+ → CO2 + (R)-1-Aminopropan-2-yl phosphate | cytosol | 4.1.1.81 | EOS55241.1 | -
cob(I)alamin:NAD+ oxidoreductase | NAD + H+ + 2 Cbl ⇌ 2 Vitamin B12r + NADH | cytosol | 1.16.1.4 | EOS61671.1 | -
ATP:cobinamide Cobeta-adenosyltransferase | Cobinamide + ATP + H+ → Triphosphate + Adenosyl cobinamide | cytosol | 2.5.1.17 | EOS55243.1 or EOS61668.1 or EOS61668.1 | -
ATP:cob(I)alamin Co-beta-adenosyltransferase | ATP + Cbl → Calomide + Triphosphate | cytosol | 2.5.1.17 | EOS55243.1 or EOS61668.1 | -
Nicotinate-nucleotide:dimethylbenzimidazole phospho-D-ribosyltransferase | Dimethylbenzimidazole + Nicotinate ribonucleotide ⇌ H+ + Niacin + alpha-Ribazole 5'-phosphate | cytosol | 2.4.2.21 | EOS55236.1 | -
alpha-ribazole 5-phosphate phosphatase | alpha-Ribazole 5'-phosphate + H2O → alpha-Ribazole + Phosphate | cytosol | 3.1.3.73 | EOS55239.1 | -
precorrin-3B C17-methyltransferase | Cobalt-precorrin 3 + S-Adenosyl-L-methionine ⇌ S-Adenosyl-homocysteine + Cobalt-precorrin 4 | cytosol | 2.1.1.131 | EOS55232.1 | -
cobalt-precorrin-4 methyltransferase | S-Adenosyl-L-methionine + Cobalt-precorrin 4 ⇌ S-Adenosyl-homocysteine + Cobalt-precorrin 5 + H+ | cytosol | 2.1.1.133 | EOS55230.1 | -
S-adenosyl-L-methionine:cobalt-precorrin-5B (C1)-methyltransferase | S-Adenosyl-L-methionine + Cobalt-precorrin 5B ⇌ Cobalt-precorrin 6 + S-Adenosyl-homocysteine + H+ | cytosol | 2.1.1.195 | EOS55228.1 | -
rxn07588 | Cobalt-precorrin 6B + S-Adenosyl-L-methionine ⇌ S-Adenosyl-homocysteine + H+ + Cobalt-precorrin 7 | cytosol | 2.1.1.-, 2.1.1.132 | EOS55234.1 | -
S-adenosyl-L-methionine:cobalt-precorrin-7 C5-methyltransferase | S-Adenosyl-L-methionine + Cobalt-precorrin 7 ⇌ S-Adenosyl-homocysteine + H+ + Cobalt-precorrin 8 | cytosol | 2.1.1.289 | EOS55234.1 | -
S-adenosyl-L-methionine:cobalt-factor-II C20-methyltransferase | S-Adenosyl-L-methionine + Cobalt-precorrin 2 ⇌ Cobalt-factor III + S-Adenosyl-homocysteine + H+ | cytosol | 2.1.1.151 | EOS55229.1 | -
precorrin-8X methylmutase | Cobalt-precorrin 8 + 2 H+ ⇌ Cobyrinate | cytosol | 5.4.1.2, 5.4.99.60 | EOS55244.1 | -
cobyrinate:L-glutamine amido-ligase (ADP-forming) | 2 H2O + 2 ATP + 2 L-Glutamine + Cobyrinate → Cob(II)yrinate diamide + 2 ADP + 2 Phosphate + 2 L-Glutamate + 2 H+ | cytosol | 6.3.5.11 | EOS55235.1 | -
S-adenosyl-L-methionine:precorrin-7 C15-methyltransferase (C-12-decarboxylating) | Cobalt-precorrin 7 + S-Adenosyl-L-methionine → CO2 + S-Adenosyl-homocysteine + Cobalt-precorrin 8 | cytosol | 2.1.1.196 | EOS55234.1 | -
precorrin-6A reductase | NADPH + H+ + Cobalt-precorrin 6 ⇌ NADP + Cobalt-precorrin 6B | cytosol | 1.3.1.54 | EOS55233.1 | -
cobalt-precorrin 5A acylhydrolase | H2O + Cobalt-precorrin 5 ⇌ Cobalt-precorrin 5B + Acetaldehyde | cytosol | 3.7.1.12 | EOS55231.1 | -
S-Adenosyl-L-methionine:uroporphyrin-III C-methyltransferase | NAD + Precorrin 2 → NADH + 2 H+ + Sirohydrochlorin | cytosol | 1.3.1.76 | - | -
sirohydrochlorin cobalt-lyase | Co2+ + Sirohydrochlorin ⇌ Cobalt-precorrin 2 + 2 H+ | cytosol | 4.99.1.3 | EOS59202.1 | -
S-Adenosyl-L-methionine:uroporphyrin-III C-methyltransferase | Sirohydrochlorin + Fe2+ → 2 H+ + Siroheme | cytosol | 4.99.1.4 | - | -